One subsystem of AGORA2 Escherichia coli KTE225, a genome-scale metabolic model of Escherichia coli KTE225, version 2.01: 31 reactions and 45 genes.

1. 5-dehydro-D-gluconate reductase, EC 1.1.1.69
   5-Dehydro-D-gluconate + H+ + NADPH ⇌ D-gluconate + NADP+  (cytosol)
   Genes: A17O_RS19075 or WP_000998695.1
   MetaNetX MNXR7181

2. Gluconate dehydratase, EC 4.2.1.39
   D-gluconate → 2-Dehydro-3-deoxy-D-gluconate + H2O  (cytosol)
   Genes: WP_001273738.1
   MetaNetX MNXR7637

3. gluconokinase, EC 2.7.1.12
   ATP + D-gluconate → 6-Phospho-D-gluconate + ADP + H+  (cytosol)
   Genes: (A17O_RS19065 or WP_000108330.1 or A17O_RS23390) or (A17O_RS23390 or WP_000108330.1 or A17O_RS19065)
   Rhea 19436; KEGG R01737; MetaNetX MNXR100390

4. 6-phosphogluconate dehydratase, EC 4.2.1.12
   6-Phospho-D-gluconate → 2-Dehydro-3-deoxy-D-gluconate 6-phosphate + H2O  (cytosol)
   Genes: 1181771.3.3313_2.peg
   MetaNetX MNXR1874

5. 2-dehydro-3-deoxy-phosphogluconate aldolase, EC 4.1.2.14
   2-Dehydro-3-deoxy-D-gluconate 6-phosphate → Glyceraldehyde 3-phosphate + Pyruvate  (cytosol)

6. 2-Deoxy-D-ribose-5-phosphate acetaldehyde-lyase, EC 4.1.2.4
   2-deoxy-D-ribose 5-phosphate(2-) ⇌ Acetaldehyde + Glyceraldehyde 3-phosphate  (cytosol)
   Genes: A17O_RS18285 or WP_000776031.1
   MetaNetX MNXR50871

7. Transaldolase, EC 2.2.1.2
   Glyceraldehyde 3-phosphate + Sedoheptulose 7-phosphate ⇌ D-Erythrose 4-phosphate + D-Fructose 6-phosphate  (cytosol)
   Genes: 1181771.3.1260_41.peg or 1181771.3.4050_41.peg
   KEGG R01827; MetaNetX MNXR104715

8. Sedoheptulose 1,7-bisphosphate D-glyceraldehyde-3-phosphate-lyase, EC 4.1.2.13
   Sedoheptulose 1,7-bisphosphate ⇌ Dihydroxyacetone phosphate + D-Erythrose 4-phosphate  (cytosol)
   Genes: A17O_RS02460 or A17O_RS06510 or WP_000440775.1
   MetaNetX MNXR2186

9. Transketolase, EC 2.2.1.1
   D-Erythrose 4-phosphate + D-xylulose 5-phosphate(2-) ⇌ D-Fructose 6-phosphate + Glyceraldehyde 3-phosphate  (cytosol)
   Genes: 1181771.3.4051_42.peg or 1181771.3.4561_42.peg
   KEGG R01830; MetaNetX MNXR104869

10. D-xylulose-5-phosphate:thiamin diphosphate glycolaldehydetransferase
   H+ + Thiamine diphosphate + D-xylulose 5-phosphate(2-) ⇌ alpha,beta-Dihydroxyethyl-ThDP + Glyceraldehyde 3-phosphate  (cytosol)
   Genes: WP_000006832.1

11. Transketolase, EC 2.2.1.1
   alpha-D-Ribose 5-phosphate + D-xylulose 5-phosphate(2-) ⇌ Glyceraldehyde 3-phosphate + Sedoheptulose 7-phosphate  (cytosol)
   Genes: 1181771.3.4051_42.peg or 1181771.3.4561_42.peg
   MetaNetX MNXR104868

12. ATPSedoheptulose 7-phosphate 1-phosphotransferase, EC 2.7.1.11
   ATP + Sedoheptulose 7-phosphate → ADP + H+ + Sedoheptulose 1,7-bisphosphate  (cytosol)
   Genes: A17O_RS20810
   MetaNetX MNXR4174

13. Phosphogluconate Dehydrogenase, EC 1.1.1.351, 1.1.1.44
   6-Phospho-D-gluconate + NADP+ → CO2 + NADPH + D-ribulose 5-phosphate(2-)  (cytosol)
   Genes: 1181771.3.3592_18.peg
   Rhea 10119; KEGG R01528; MetaNetX MNXR100389

14. Ribulose 5-Phosphate 3-Epimerase, EC 5.1.3.1
   D-ribulose 5-phosphate(2-) ⇌ D-xylulose 5-phosphate(2-)  (cytosol)
   Genes: (WP_000816280.1 or A17O_RS23665) or (WP_001100793.1 or A17O_RS06985)
   KEGG R01529; MetaNetX MNXR104083

15. Ribose-5-Phosphate Isomerase, EC 5.3.1.6
   alpha-D-Ribose 5-phosphate ⇌ D-ribulose 5-phosphate(2-)  (cytosol)
   Genes: 1181771.3.869_40.peg
   MetaNetX MNXR104084

16. Deoxyribokinase, EC 2.7.1.15
   ATP + 2-deoxy-D-ribose → 2-deoxy-D-ribose 5-phosphate(2-) + ADP + H+  (cytosol)
   Genes: A17O_RS21565 or WP_001309865.1 or WP_000621642.1
   Rhea 30874; KEGG R02750; MetaNetX MNXR97781

17. 2-Deoxy-D-Ribose 1-Phosphate 1, 5-Phosphomutase Ec:5.4.2.7
   2-Deoxy-D-ribose 1-phosphate ⇌ 2-deoxy-D-ribose 5-phosphate(2-)  (cytosol)
   Genes: (WP_000816471.1 or WP_000090575.1 or A17O_RS18275) or A17O_RS19650
   MetaNetX MNXR4396

18. glucose 6-phosphate dehydrogenase
   D-Glucose 6-phosphate + NADP+ → 6-phospho-D-glucono-1,5-lactone + H+ + NADPH  (cytosol)
   Genes: A17O_RS08380 or WP_000301727.1

19. 6-Phosphogluconolactonase, EC 3.1.1.31
   6-phospho-D-glucono-1,5-lactone + H2O → 6-Phospho-D-gluconate + H+  (cytosol)
   Genes: 1181771.3.2108_32.peg
   Rhea 12559; KEGG R02035; MetaNetX MNXR102539

20. Glucose dehydrogenase (ubiquinone-8 as acceptor), periplasmatic
   D-glucose [periplasm] + H2O [periplasm] + Ubiquinone-8 [cytosol] → D-gluconate [periplasm] + H+ [periplasm] + Ubiquinol-8 [cytosol]

21. beta-D-Glucose:quinone 1-oxoreductase (menaquinone)
   beta D-glucose + Menaquinone 8 ⇌ Gluconolactone + Menaquinol 8  (cytosol)
   Genes: 1181771.3.1381_17.peg

22. beta-D-Glucose:quinone 1-oxoreductase (ubiquinone), irreversible
   beta D-glucose + Ubiquinone-8 → Gluconolactone + Ubiquinol-8  (cytosol)
   Genes: 1181771.3.1381_17.peg

23. ATP:Sedoheptulose 1-Phosphotransferase, EC 2.7.1.3
   Sedoheptulose + ATP ⇌ Sedoheptulose 1-phosphate + ADP + H+  (cytosol)
   Genes: A17O_RS20515
   KEGG R03819

24. L-idonate 5-dehydrogenase, EC 1.1.1.264
   5-Dehydro-D-gluconate + H+ + NADH ⇌ L-Idonate + NAD+  (cytosol)
   Genes: (A17O_RS19070 or WP_001197411.1) or (A17O_RS19070 or WP_001197411.1)
   MetaNetX MNXR21918

25. L-indonate 5-dehydrogenase (NADP), EC 1.1.1.264
   5-Dehydro-D-gluconate + H+ + NADPH → L-Idonate + NADP+  (cytosol)
   Genes: (A17O_RS19070 or WP_001197411.1) or (A17O_RS19070 or WP_001197411.1)
   MetaNetX MNXR6719

26. Phosphopentomutase, EC 5.4.2.-, 5.4.2.2, 5.4.2.7
   alpha-D-Ribose 1-phosphate ⇌ alpha-D-Ribose 5-phosphate  (cytosol)
   Genes: (WP_000816471.1 or A17O_RS18275 or WP_000090575.1) or A17O_RS19650
   MetaNetX MNXR103115

27. Phosphoribosylpyrophosphate Synthetase, EC 2.7.6.1
   ATP + alpha-D-Ribose 5-phosphate ⇌ AMP + H+ + 5-Phospho-alpha-D-ribose 1-diphosphate  (cytosol)
   Genes: A17O_RS11710 or WP_001298109.1
   MetaNetX MNXR103215

28. Ribokinase, EC 2.7.1.15
   ATP + D-ribose → ADP + H+ + alpha-D-Ribose 5-phosphate  (cytosol)
   Genes: WP_001309865.1 or A17O_RS21565 or WP_000621642.1
   MetaNetX MNXR103431

29. D-Ribulokinase, EC 2.7.1.47
   ATP + D-ribulose → ADP + H+ + D-ribulose 5-phosphate(2-)  (cytosol)
   Genes: (WP_000951845.1 or A17O_RS17860) or (WP_001195596.1 or A17O_RS06475)

30. L-ribulokinase (L-ribulose), EC 2.7.1.16
   ATP + L-Ribulose → ADP + H+ + L-Ribulose 5-phosphate  (cytosol)
   Genes: WP_000951845.1 or A17O_RS17860
   MetaNetX MNXR5448

31. Xylulokinase, EC 2.7.1.17
   ATP + D-xylulose → ADP + H+ + D-xylulose 5-phosphate(2-)  (cytosol)
   Genes: A17O_RS22555
   KEGG R01639; MetaNetX MNXR105255

Subsystem: Pentose phosphate pathway